One subsystem of AGORA2 Enterococcus faecalis TX0309A, a genome-scale metabolic model of Enterococcus faecalis TX0309A, version 2.01: 5 reactions and 10 genes.

reaction | equation | compartment | EC | gene rule | PMID
O-Acylcarnitine acylhydrolase | H2O + O-Acylcarnitine ⇌ R total + L-Carnitine + H+ | cytosol | - | WP_002355326.1 or HMPREF9506_RS09445 | -
Acetyl Coenzyme A Carboxylase | Acetyl-CoA + ATP + Bicarbonate → ADP + H+ + Malonyl-CoA + phosphate | cytosol | 6.4.1.2 | HMPREF9506_RS09225 | -
Malonyl Coenzyme A-Acp Transacylase | acyl carrier protein + Malonyl-CoA ⇌ CoA + Malonyl-[acyl-carrier protein] | cytosol | 2.3.1.85 | WP_002356280.1 or HMPREF9506_RS06770 | -
Acetyl Coenzyme A Acp Transacylase | acyl carrier protein + Acetyl-CoA ⇌ Acetyl-ACP + CoA | cytosol | 2.3.1.38 | (HMPREF9506_RS06760 or HMPREF9506_RS07860) and HMPREF9506_RS06785 | -
Palmitoyl-CoA:retinol O-acyltransferase | O2 + Palmitoyl-CoA (n-C16:0CoA) + All-trans-Retinol → Retinyl Palmitate + CoA + H2O | cytosol | - | HMPREF9506_RS10400 or WP_002355836.1 | -

Genes: WP_002355326.1, HMPREF9506_RS09445, HMPREF9506_RS09225, HMPREF9506_RS06760, HMPREF9506_RS07860, HMPREF9506_RS06785, WP_002356280.1, HMPREF9506_RS06770, HMPREF9506_RS10400, WP_002355836.1

Subsystem: Fatty acid oxidation